Glyoxylate and dicarboxylate metabolism in Lactobacillus ultunensis DSM 16047
Subsystem of Lactobacillus ultunensis DSM 16047 (Tjmoutinho/Lactobacillus), a genome-scale metabolic model of Lactobacillus ultunensis DSM 16047. It holds 3 reactions and 3 genes.
The model file names no subsystems; reactions are grouped by the subsystem or pathway that their identifiers have in BiGG, VMH, KEGG or MetaCyc, so a group may be only a fragment of its pathway.

1. Glycolate:NADP+ oxidoreductase, EC 1.1.1.26, 1.1.1.79
   NADP + Glycolate ⇌ NADPH + Glyoxalate + H+  (cytosol)
   Genes: 525365_._8_._peg_._1968 and 525365_._8_._peg_._1968

2. Glycolate:NAD+ oxidoreductase, EC 1.1.1.26, 1.1.1.29, 1.1.99.14
   NAD + Glycolate ⇌ NADH + Glyoxalate + H+  (cytosol)
   Genes: (525365_._8_._peg_._1968 and 525365_._8_._peg_._1968) or 525365_._8_._peg_._1968

3. hydroxypyruvate carboxy-lyase (glycolaldehyde-forming), EC 4.1.1.40
   H+ + Hydroxypyruvate ⇌ CO2 + Glycolaldehyde  (cytosol)
   Genes: 525365_._8_._peg_._1081 or 525365_._8_._peg_._1271